Pathway: Taurine and hypotaurine metabolism - Azotobacter vinelandii CA
KEGG pathway avl00430
Organism: Azotobacter vinelandii CA (Prokaryotes > Bacteria > other Gammaproteobacteria > Azotobacter)
Projected from a reference pathway through KEGG orthologs, so not all of it need apply to this organism.
Class: Metabolism > Metabolism of other amino acids

Phosphate acetyltransferase-acetate kinase pathway, acetyl-CoA => acetate (module M00579, complete in this genome)
1. Acetyl-CoA <=> Acetyl phosphate. Acetyl-CoA + Orthophosphate <=> CoA + Acetyl phosphate (R00230, EC 2.3.1.8). Catalysed by phosphate acetyltransferase: pta-3 (AvCA_44020); phosphate acetyltransferase: pta-1 (AvCA_34550), pta-2 (AvCA_41130).
2. Acetyl phosphate <=> Acetate. ATP + Acetate <=> ADP + Acetyl phosphate (R00315, EC 2.7.2.1). Catalysed by acetate kinase: ackA-1 (AvCA_34560), ackA-2 (AvCA_41120), ackA-3 (AvCA_44030).

Further reactions
- Sulfoacetaldehyde => 2-Hydroxyethanesulfonate. Sulfoacetaldehyde + NADPH + H+ <=> 2-Hydroxyethanesulfonate + NADP+ (R02600, EC 1.1.1.313). Catalysed by sulfoacetaldehyde reductase: AvCA_16870, AvCA_30890.
- L-Glutamate => 2-Oxoglutarate. L-Glutamate + NAD+ + H2O <=> 2-Oxoglutarate + Ammonia + NADH + H+ (R00243, EC 1.4.1.2). Catalysed by glutamate dehydrogenase: AvCA_18860.
- Taurine => 5-L-Glutamyl-taurine. (5-L-Glutamyl)-peptide + Taurine <=> Peptide + 5-L-Glutamyl-taurine (R01687, EC 2.3.2.2). Catalysed by gamma-glutamyltranspeptidase / glutathione hydrolase: AvCA_03460.
- L-Alanine <=> Pyruvate. L-Alanine + NAD+ + H2O <=> Pyruvate + Ammonia + NADH + H+ (R00396, EC 1.4.1.1). Catalysed by alanine dehydrogenase: AvCA_05750.

Modules complete in this genome
- Phosphate acetyltransferase-acetate kinase pathway, acetyl-CoA => acetate (M00579)
